Peptidoglycan biosynthesis - Clostridium felsineum DSM 7320
KEGG pathway crw00550
Organism: Clostridium felsineum DSM 7320 (Prokaryotes > Bacteria > Clostridia > Clostridium)
The steps and any description are KEGG's general ones. This genome's genes are matched to them by orthology.
Class: Metabolism > Glycan biosynthesis and metabolism

Reactions
UDP-N-acetyl-alpha-D-glucosamine => UDP-N-acetyl-3-(1-carboxyvinyl)-D-glucosamine. Phosphoenolpyruvate + UDP-N-acetyl-alpha-D-glucosamine <=> UDP-N-acetyl-3-(1-carboxyvinyl)-D-glucosamine + Orthophosphate (R00660, EC 2.5.1.7). Catalysed by UDP-N-acetylglucosamine 1-carboxyvinyltransferase: murAA (CROST_037230), murAB (CROST_044360).
UDP-N-acetyl-3-(1-carboxyvinyl)-D-glucosamine => UDP-N-acetylmuramate. UDP-N-acetylmuramate + NAD+ <=> UDP-N-acetyl-3-(1-carboxyvinyl)-D-glucosamine + NADH + H+ (R03191, EC 1.3.1.98). Catalysed by UDP-N-acetylmuramate dehydrogenase: murB (CROST_008750).
UDP-N-acetylmuramate => UDP-N-acetylmuramoyl-L-alanine. ATP + UDP-N-acetylmuramate + L-Alanine <=> ADP + Orthophosphate + UDP-N-acetylmuramoyl-L-alanine (R03193, EC 6.3.2.8). Catalysed by UDP-N-acetylmuramate--alanine ligase: murC (CROST_041100).
UDP-N-acetylmuramoyl-L-alanine => UDP-N-acetylmuramoyl-L-alanyl-D-glutamate. ATP + UDP-N-acetylmuramoyl-L-alanine + D-Glutamate <=> ADP + Orthophosphate + UDP-N-acetylmuramoyl-L-alanyl-D-glutamate (R02783, EC 6.3.2.9). Catalysed by UDP-N-acetylmuramoylalanine--D-glutamate ligase: murD (CROST_040730).
UDP-N-acetylmuramoyl-L-alanyl-gamma-D-glutamyl-L-lysine + D-Alanyl-D-alanine => UDPMurNAc(oyl-L-Ala-D-gamma-Glu-L-Lys-D-Ala-D-Ala). ATP + UDP-N-acetylmuramoyl-L-alanyl-gamma-D-glutamyl-L-lysine + D-Alanyl-D-alanine <=> ADP + Orthophosphate + UDPMurNAc(oyl-L-Ala-D-gamma-Glu-L-Lys-D-Ala-D-Ala) (R04573, EC 6.3.2.10). Catalysed by UDP-N-acetylmuramoyl-tripeptide--D-alanyl-D-alanine ligase: murF (CROST_021170).
UDPMurNAc(oyl-L-Ala-D-gamma-Glu-L-Lys-D-Ala-D-Ala) + di-trans,poly-cis-Undecaprenyl phosphate => MurAc(oyl-L-Ala-D-gamma-Glu-L-Lys-D-Ala-D-Ala)-diphospho-undecaprenol. UDPMurNAc(oyl-L-Ala-D-gamma-Glu-L-Lys-D-Ala-D-Ala) + di-trans,poly-cis-Undecaprenyl phosphate <=> UMP + MurAc(oyl-L-Ala-D-gamma-Glu-L-Lys-D-Ala-D-Ala)-diphospho-undecaprenol (R05629, EC 2.7.8.13). Catalysed by phospho-N-acetylmuramoyl-pentapeptide-transferase: mraY (CROST_021180).
MurAc(oyl-L-Ala-D-gamma-Glu-L-Lys-D-Ala-D-Ala)-diphospho-undecaprenol => Undecaprenyl-diphospho-N-acetylmuramoyl-(N-acetylglucosamine)-L-alanyl-gamma-D-glutamyl-L-lysyl-D-alanyl-D-alanine. MurAc(oyl-L-Ala-D-gamma-Glu-L-Lys-D-Ala-D-Ala)-diphospho-undecaprenol + UDP-N-acetyl-alpha-D-glucosamine <=> Undecaprenyl-diphospho-N-acetylmuramoyl-(N-acetylglucosamine)-L-alanyl-gamma-D-glutamyl-L-lysyl-D-alanyl-D-alanine + UDP (R05662, EC 2.4.1.227). Catalysed by UDP-N-acetylglucosamine--N-acetylmuramyl-(pentapeptide) pyrophosphoryl-undecaprenol N-acetylglucosamine transferase: murG_1 (CROST_019990).
Undecaprenyl-diphospho-N-acetylmuramoyl-(N-acetylglucosamine)-L-alanyl-gamma-D-glutamyl-L-lysyl-D-alanyl-D-alanine => Undecaprenyl-diphospho-N-acetylmuramoyl-(N-acetylglucosamine)-L-alanyl-D-isoglutaminyl-L-lysyl-D-alanyl-D-alanine. ATP + Undecaprenyl-diphospho-N-acetylmuramoyl-(N-acetylglucosamine)-L-alanyl-gamma-D-glutamyl-L-lysyl-D-alanyl-D-alanine + Ammonia <=> ADP + Orthophosphate + Undecaprenyl-diphospho-N-acetylmuramoyl-(N-acetylglucosamine)-L-alanyl-D-isoglutaminyl-L-lysyl-D-alanyl-D-alanine (R05030, EC 6.3.5.13). Catalysed by lipid II isoglutaminyl synthase (glutamine-hydrolysing): gatD (CROST_015020); lipid II isoglutaminyl synthase (glutamine-hydrolysing): murT (CROST_015030).
UDP-N-acetylmuramoyl-L-alanyl-D-glutamate => UDP-N-acetylmuramoyl-L-alanyl-gamma-D-glutamyl-meso-2,6-diaminopimelate. ATP + UDP-N-acetylmuramoyl-L-alanyl-D-glutamate + meso-2,6-Diaminoheptanedioate <=> ADP + Orthophosphate + UDP-N-acetylmuramoyl-L-alanyl-gamma-D-glutamyl-meso-2,6-diaminopimelate (R02788, EC 6.3.2.13). Catalysed by UDP-N-acetylmuramoyl-L-alanyl-D-glutamate--2,6-diaminopimelate ligase: murE_1 (CROST_021160), murE_2 (CROST_036690).
UDP-N-acetylmuramoyl-L-alanyl-gamma-D-glutamyl-meso-2,6-diaminopimelate + D-Alanyl-D-alanine => UDP-N-acetylmuramoyl-L-alanyl-D-glutamyl-6-carboxy-L-lysyl-D-alanyl-D-alanine. ATP + UDP-N-acetylmuramoyl-L-alanyl-gamma-D-glutamyl-meso-2,6-diaminopimelate + D-Alanyl-D-alanine <=> ADP + Orthophosphate + UDP-N-acetylmuramoyl-L-alanyl-D-glutamyl-6-carboxy-L-lysyl-D-alanyl-D-alanine (R04617, EC 6.3.2.10). Catalysed by UDP-N-acetylmuramoyl-tripeptide--D-alanyl-D-alanine ligase: murF.
UDP-N-acetylmuramoyl-L-alanyl-D-glutamyl-6-carboxy-L-lysyl-D-alanyl-D-alanine + di-trans,poly-cis-Undecaprenyl phosphate => Undecaprenyl-diphospho-N-acetylmuramoyl-L-alanyl-D-glutamyl-meso-2,6-diaminopimeloyl-D-alanyl-D-alanine. UDP-N-acetylmuramoyl-L-alanyl-D-glutamyl-6-carboxy-L-lysyl-D-alanyl-D-alanine + di-trans,poly-cis-Undecaprenyl phosphate <=> UMP + Undecaprenyl-diphospho-N-acetylmuramoyl-L-alanyl-D-glutamyl-meso-2,6-diaminopimeloyl-D-alanyl-D-alanine (R05630, EC 2.7.8.13). Catalysed by phospho-N-acetylmuramoyl-pentapeptide-transferase: mraY.
Undecaprenyl-diphospho-N-acetylmuramoyl-L-alanyl-D-glutamyl-meso-2,6-diaminopimeloyl-D-alanyl-D-alanine => Undecaprenyl-diphospho-N-acetylmuramoyl-(N-acetylglucosamine)-L-alanyl-D-glutamyl-meso-2,6-diaminopimeloyl-D-alanyl-D-alanine. Undecaprenyl-diphospho-N-acetylmuramoyl-L-alanyl-D-glutamyl-meso-2,6-diaminopimeloyl-D-alanyl-D-alanine + UDP-N-acetyl-alpha-D-glucosamine <=> Undecaprenyl-diphospho-N-acetylmuramoyl-(N-acetylglucosamine)-L-alanyl-D-glutamyl-meso-2,6-diaminopimeloyl-D-alanyl-D-alanine + UDP (R05032, EC 2.4.1.227). Catalysed by UDP-N-acetylglucosamine--N-acetylmuramyl-(pentapeptide) pyrophosphoryl-undecaprenol N-acetylglucosamine transferase: murG_1.
UDP-N-acetyl-3-(1-carboxyvinyl)-D-glucosamine => UDP-N-acetylmuramate. UDP-N-acetylmuramate + NADP+ <=> UDP-N-acetyl-3-(1-carboxyvinyl)-D-glucosamine + NADPH + H+ (R03192, EC 1.3.1.98). Catalysed by UDP-N-acetylmuramate dehydrogenase: murB.
D-Alanine <=> D-Alanyl-D-alanine. ATP + 2 D-Alanine <=> ADP + Orthophosphate + D-Alanyl-D-alanine (R01150, EC 6.3.2.4). Catalysed by D-alanine-D-alanine ligase: ddl (CROST_037550).
trans,trans-Farnesyl diphosphate => di-trans,poly-cis-Undecaprenyl diphosphate. trans,trans-Farnesyl diphosphate + 8 Isopentenyl diphosphate <=> di-trans,poly-cis-Undecaprenyl diphosphate + 8 Diphosphate (R06447, EC 2.5.1.31). Catalysed by undecaprenyl diphosphate synthase: uppS (CROST_023870), ispU (CROST_028430).
di-trans,poly-cis-Undecaprenyl diphosphate => di-trans,poly-cis-Undecaprenyl phosphate. di-trans,poly-cis-Undecaprenyl diphosphate + H2O <=> di-trans,poly-cis-Undecaprenyl phosphate + Orthophosphate (R05627, EC 3.6.1.27). Catalysed by undecaprenyl-diphosphatase: uppP_1 (CROST_008650), uppP_2 (CROST_015040); undecaprenyl-diphosphatase: bcrC_1 (CROST_030360), bcrC_2 (CROST_032060).

Other genes on the map
mtgA (CROST_029290): Biosynthetic peptidoglycan transglycosylase [K05366; EC 2.4.99.28, 3.4.16.4]
rodA (CROST_008700): putative FtsW-like protein [K03588; EC 2.4.99.28]
ftsW (CROST_021190): putative peptidoglycan glycosyltransferase FtsW [K03588; EC 2.4.99.28]
mrdB (CROST_018140): Peptidoglycan glycosyltransferase MrdB [K05837; EC 2.4.99.28]
mrdA_1 (CROST_018060): Peptidoglycan D,D-transpeptidase MrdA [K05515; EC 3.4.16.4]
mrdA_2 (CROST_018080): Peptidoglycan D,D-transpeptidase MrdA [K05515; EC 3.4.16.4]
mrdA_3 (CROST_018090): Peptidoglycan D,D-transpeptidase MrdA [K05515; EC 3.4.16.4]
mrdA_4 (CROST_018100): Peptidoglycan D,D-transpeptidase MrdA [K05515; EC 3.4.16.4]
spoVD_1 (CROST_006230): Stage V sporulation protein [K08384]
(sporulation-specific: penicillin-binding protein)
spoVD_2 (CROST_021150): Stage V sporulation protein [K08384]
pbpA (CROST_008710): Penicillin-binding protein [K05364]
CROST_018290: hypothetical protein [K07258; EC 3.4.16.4]
CROST_024970: hypothetical protein [K07258; EC 3.4.16.4]
dacF_2 (CROST_025030): D-alanyl-D-alanine carboxypeptidase DacF [K07258; EC 3.4.16.4]
CROST_042060: hypothetical protein [K07260; EC 3.4.17.14]
